One subsystem of Path2Models BMID000000141065, a genome-scale metabolic model of Enterobacter cloacae EcWSU1: 9 reactions and 15 genes.
The model assigns no subsystems; reactions are grouped by the KEGG pathway of their KEGG reaction, so a group may be only a fragment of its pathway. Arrows are two-way because the pipeline did not curate directions.

reaction | equation | compartment | EC | gene rule | PMID
(S)-3-Hydroxybutanoyl-CoA hydro-lyase | H2O + crotonoyl-CoA(4-) <=> (S)-3-hydroxybutanoyl-CoA(4-) | intracellular | 4.2.1.-, 4.2.1.116, 4.2.1.17, 4.2.1.55 | EcWSU1_02058 or EcWSU1_03213 or EcWSU1_04336 or MetaCyc_GHCE_2106_MONOMER or MetaCyc_GHCE_2107_MONOMER or MetaCyc_GHCE_2544_MONOMER | -
4-Nitrophenyl phosphate phosphohydrolase | H2O + 4-nitrophenyl phosphate <=> H(+) + 4-nitrophenolate + phosphate | intracellular | 3.1.3.1, 3.1.3.2, 3.1.3.41 | EcWSU1_00901 or EcWSU1_00275 | -
benzoate:CoA ligase (AMP-forming) | diphosphate(3-) + AMP + benzoyl-CoA <=> CoA + benzoate + ATP | intracellular | 6.2.1.25 | - | -
vanillate:oxygen oxidoreductase (demethylating) | H2O + 3,4-dihydroxybenzoate + formaldehyde + NAD(+) <=> H(+) + NADH(2-) + dioxygen + vanillate | intracellular | 1.14.13.82 | EcWSU1_01563 or EcWSU1_01564 | -
Anthranilate,NADH:oxygen oxidoreductase (1,2-hydroxylating, deaminating, decarboxylating) | 3 H(+) + NADH(2-) + anthranilate + dioxygen <=> CO(2) + NH4(+) + catechol + NAD(+) | intracellular | 1.14.12.1 | EcWSU1_03737 | -
Anthranilate,NADPH:oxygen oxidoreductase (1,2-hydroxylating, deaminating, decarboxylating) | 3 H(+) + anthranilate + dioxygen + NADPH <=> CO(2) + NH4(+) + catechol + NADP(+) | intracellular | 1.14.12.1 | EcWSU1_03737 | -
vanillin:NAD oxidoreductase | H2O + vanillin + NAD(+) <=> 2 H(+) + NADH(2-) + vanillate | intracellular | 1.2.1.67 | MetaCyc_GHCE_4127_MONOMER | -
R07668 | H(+) + cob(I)alamin + vanillate <=> 3,4-dihydroxybenzoate + Methylcobalamin | intracellular | 2.1.1.- | EcWSU1_01563 or EcWSU1_01564 | -
RXN-2.c | 3,4-dihydroxybenzoate + 5-methyltetrahydrofolate(2-) <=> (6S)-5,6,7,8-tetrahydrofolate + vanillate | intracellular | 2.1.1.- | EcWSU1_01563 or EcWSU1_01564 or MetaCyc_GHCE_1607_MONOMER or MetaCyc_GHCE_1608_MONOMER or MetaCyc_GHCE_3813_MONOMER | -

Genes: EcWSU1_02058, EcWSU1_03213, EcWSU1_04336, MetaCyc_GHCE_2106_MONOMER, MetaCyc_GHCE_2107_MONOMER, MetaCyc_GHCE_2544_MONOMER, EcWSU1_00901, EcWSU1_00275, EcWSU1_01563, EcWSU1_01564, EcWSU1_03737, MetaCyc_GHCE_1607_MONOMER, MetaCyc_GHCE_1608_MONOMER, MetaCyc_GHCE_3813_MONOMER, MetaCyc_GHCE_4127_MONOMER

Subsystem: Aminobenzoate degradation